One subsystem of AGORA2 Campylobacter jejuni subsp jejuni 2008 1025, a genome-scale metabolic model of Campylobacter jejuni subsp jejuni 2008 1025, version 2.01: 9 reactions and 7 genes.

reaction | equation | compartment | EC | gene rule | PMID
ATP:2-deoxy-5-hydroxymethylcytidine-5-diphosphate phosphotransferase | 2-Deoxy-5-hydroxymethylcytidine-5-diphosphate + ATP <=> 2-Deoxy-5-hydroxymethylcytidine-5-triphosphate + ADP | cytosol | - | WP_002858685.1 | -
Cytidine Deaminase | Cytidine + H2O + H+ => Ammonium + Uridine | cytosol | 3.5.4.5 | CJE145_RS01210 | -
Deoxycytidine Deaminase | Deoxycytidine + H2O + H+ => Deoxyuridine + Ammonium | cytosol | 3.5.4.5 | CJE145_RS01210 | -
Dihydropyrimidinase (5, 6-Dihydrouracil) | 5,6-dihydrouracil + H2O => N-carbamoyl-beta-alaninate + H+ | cytosol | 3.5.2.2 | CJE145_RS07695 | -
DUTP Diphosphatase | dUTP + H2O => dUMP + H+ + Diphosphate | cytosol | 3.6.1.-, 3.6.1.23, 3.6.1.9 | CJE145_RS02010 or WP_002836742.1 | -
5-Nucleotidase (dUMP) | dUMP + H2O => Deoxyuridine + phosphate | cytosol | 3.1.3.5, 3.1.3.89 | CJE145_RS07665 | -
5, 6-Dihydrouracil:NAD+ Oxidoreductase | 5,6-dihydrouracil + NAD+ => H+ + NADH + uracil | cytosol | 1.3.1.1 | WP_002851653.1 | -
5, 6-Dihydrothymine:NAD+ Oxidoreductase | H+ + NADH + Thymine => 5,6-dihydrothymine + NAD+ | cytosol | 1.3.1.1 | WP_002851653.1 | -
Dihydropyrimidinase (Dihydrothymine) | 5,6-dihydrothymine + H2O => 3-Ureidoisobutyrate + H+ | cytosol | 3.5.2.2 | CJE145_RS07695 | -

Subsystem: Pyrimidine catabolism